SRR9205606.asm1 (Gibbons-Lab/2021_microbiome_course_data): Transport of unknown mechanism
Organism: an organism or community that the file does not name
4 reactions and 1 gene.
The model file names no subsystems; reactions are grouped by the subsystem or pathway that their identifiers have in BiGG, VMH, KEGG or MetaCyc, so a group may be only a fragment of its pathway.

- Biotin [cytosol] <=> Biotin [extracellular space]. Release of biotin across the basolatral membrane, no gene assigned. Rhea 28458, 28459; MetaNetX MNXR96333.
- Hydroxylamine [extracellular space] => Hydroxylamine [cytosol]. HAMt, no gene assigned.
- Isobutanol [cytosol] => Isobutanol [extracellular space]. IBTOLt, no gene assigned.
- Phosphate [cytosol] => Phosphate [extracellular space]. Inorganic phosphate exchange, diffusion, encoded by k141_42_80. Rhea 32823, 32824; MetaNetX MNXR102871.